Oxidative phosphorylation - Staphylococcus aureus subsp. aureus JKD6159 (CA-MRSA)
KEGG pathway suj00190
Organism: Staphylococcus aureus subsp. aureus JKD6159 (CA-MRSA) (Prokaryotes > Bacteria > Bacilli > Staphylococcus)
The steps and any description are KEGG's general ones. This genome's genes are matched to them by orthology.
Class: Metabolism > Energy metabolism

## Reactions
- Succinate + Quinone => Fumarate + Hydroquinone. Quinone + Succinate <=> Hydroquinone + Fumarate (R02164, EC 1.3.5.1). Catalysed by succinate dehydrogenase flavoprotein subunit: sdhA (SAA6159_01002); succinate dehydrogenase iron-sulfur subunit: sdhB (SAA6159_01003); succinate dehydrogenase cytochrome b subunit: SAA6159_01001.

## Other genes on the map
- SAA6159_00797: NAD(P)/FAD-dependent oxidoreductase [K03885; EC 1.6.5.9]
- SAA6159_00800: NAD(P)/FAD-dependent oxidoreductase [K03885; EC 1.6.5.9]
- cyoE (SAA6159_00971): heme o synthase [K02257; EC 2.5.1.141]
- SAA6159_00970: heme A synthase [K02259; EC 1.17.99.9]
- qoxD (SAA6159_00914): cytochrome aa3 quinol oxidase subunit IV [K02829; EC 7.1.1.5]
- qoxC (SAA6159_00915): cytochrome aa3 quinol oxidase subunit III [K02828; EC 7.1.1.5]
- qoxB (SAA6159_00916): cytochrome aa3 quinol oxidase subunit I [K02827; EC 7.1.1.5]
- qoxA (SAA6159_00917): cytochrome aa3 quinol oxidase subunit II [K02826; EC 7.1.1.5]
- SAA6159_00942: cytochrome ubiquinol oxidase subunit I [K00425; EC 7.1.1.7]
- SAA6159_00943: cytochrome d ubiquinol oxidase subunit II [K00426; EC 7.1.1.7]
- atpA (SAA6159_02019): F0F1 ATP synthase subunit alpha [K02111; EC 7.1.2.2, 7.2.2.1]
- atpD (SAA6159_02017): F0F1 ATP synthase subunit beta [K02112; EC 7.1.2.2, 7.2.2.1]
- atpG (SAA6159_02018): ATP synthase F1 subunit gamma [K02115]
- SAA6159_02020: F0F1 ATP synthase subunit delta [K02113]
- SAA6159_02016: F0F1 ATP synthase subunit epsilon [K02114]
- atpB (SAA6159_02023): F0F1 ATP synthase subunit A [K02108]
- SAA6159_02021: F0F1 ATP synthase subunit B [K02109]
- atpE (SAA6159_02022): F0F1 ATP synthase subunit C [K02110]
- SAA6159_01851: manganese-dependent inorganic pyrophosphatase [K15986; EC 3.6.1.1]

## Modules complete in this genome
- Cytochrome aa3-600 menaquinol oxidase (M00416)
- F-type ATPase, prokaryotes and chloroplasts (M00157)
